Cardiolipin Biosynthesis CL(i-12:0/18:0/a-21:0/i-21:0) (SMP0239970)

Organism: Homo sapiens
Category: Metabolite Pathway / Metabolic

Summary:
Cardiolipin (CL) is an important component of the inner mitochondrial membrane where it constitutes about 20% of the total lipid composition. It is essential for the optimal function of numerous enzymes that are involved in mitochondrial energy metabolism (Wikipedia). Cardiolipin biosynthesis occurs mainly in the mitochondria, but there also exists an alternative synthesis route for CDP-diacylglycerol that takes place in the endoplasmic reticulum. This second route may supplement this pathway. All membrane-localized enzymes are coloured dark green in the image. First, dihydroxyacetone phosphate (or glycerone phosphate) from glycolysis is used by the cytosolic enzyme glycerol-3-phosphate dehydrogenase [NAD(+)] to synthesize sn-glycerol 3-phosphate. Second, the mitochondrial outer membrane enzyme glycerol-3-phosphate acyltransferase esterifies an acyl-group to the sn-1 position of sn-glycerol 3-phosphate to form 1-acyl-sn-glycerol 3-phosphate (lysophosphatidic acid or LPA). Third, the enzyme 1-acyl-sn-glycerol-3-phosphate acyltransferase converts LPA into phosphatidic acid (PA or 1,2-diacyl-sn-glycerol 3-phosphate) by esterifying an acyl-group to the sn-2 position of the glycerol backbone. PA is then transferred to the inner mitochondrial membrane to continue cardiolipin synthesis. Fourth, magnesium-dependent phosphatidate cytidylyltransferase catalyzes the conversion of PA into CDP-diacylglycerol. Fifth, CDP-diacylglycerol--glycerol-3-phosphate 3-phosphatidyltransferase synthesizes phosphatidylglycerophosphate (PGP). Sixth, phosphatidylglycerophosphatase and protein-tyrosine phosphatase dephosphorylates PGP to form phosphatidylglycerol (PG). Last, cardiolipin synthase catalyzes the synthesis of cardiolipin by transferring a phosphatidyl group from a second CDP-diacylglycerol to PG. It requires a divalent metal cation cofactor.

Proteins:
Glycerol-3-phosphate dehydrogenase [NAD(+)], cytoplasmic (GPD1, P21695); 1-Acyl-sn-glycerol-3-phosphate acyltransferase epsilon (AGPAT5, Q9NUQ2); Phosphatidate cytidylyltransferase 2 (CDS2, O95674); CDP-diacylglycerol--glycerol-3-phosphate 3-phosphatidyltransferase, mitochondrial (PGS1, Q32NB8); Phosphatidylglycerophosphatase and protein-tyrosine phosphatase 1 (PTPMT1, Q8WUK0); Cardiolipin synthase (CRLS1, Q9UJA2); Glycerol-3-phosphate acyltransferase

Genes in the diagram:
GPAM

Metabolites:
CDP-DG(a-21:0/i-21:0); Coenzyme A; Cytidine monophosphate; Cytidine triphosphate; Dihydroxyacetone phosphate; Glycerol 3-phosphate; Hydrogen Ion; Isododecanoyl-CoA; LysoPA(i-12:0/0:0); NAD; NADH; PG(16:0/16:0); Phosphate; Pyrophosphate; Stearoyl-CoA; Water

Reactions among these elements:
1. Dihydroxyacetone phosphate + NADH => Glycerol 3-phosphate + NAD; catalysed by Glycerol-3-phosphate dehydrogenase [NAD(+)], cytoplasmic (GPD1)
2. Isododecanoyl-CoA + Glycerol 3-phosphate => Coenzyme A + LysoPA(i-12:0/0:0); catalysed by Glycerol-3-phosphate acyltransferase (GPAM)

References:
PMID 16678169, PMID 21173190, PMID 22409430, PMID 18238778, PMID 16460752, PMID 24549054, PMID 7772607, PMID 14702039, PMID 17974005